Exchange/demand reaction in Corynebacterium glutamicum ATCC 13032
Subsystem of iCW773 (notblank/sys-Bio-Cobra), a genome-scale metabolic model of Corynebacterium glutamicum ATCC 13032. It holds 113 reactions and 2 genes.
The model file names no subsystems; reactions are grouped by the subsystem or pathway that their identifiers have in BiGG, VMH, KEGG or MetaCyc, so a group may be only a fragment of its pathway.

reaction | equation | compartment | EC | gene rule | PMID
Zinc exchange | → Zinc | extracellular space | - | cg0041 or cg1447 | -
Boundary reactions, extracellular space, leaves the system: 4-Aminobutanoate; Acetate; Acetaldehyde; Adenine; Adenosine; 2-Oxoglutarate; L-Alanine; D-Alanyl-D-alanine; AMP; L-Arginine; L-Asparagine; Citrate; CO2; L-Cysteine; Cytidine; Deoxycytidine; Deoxyguanosine; dTMP; Deoxyuridine; Ethanol; D-Fructose; Fumarate; D-Glucose 6-phosphate; L-Glutamine; L-Glutamate; Glycine; Glycerol; Glycerol 3-phosphate; Guanosine; Guanine; H+; H2O; Hydrogen sulfide; L-Histidine; Hypoxanthine; L-Isoleucine; Indole; Inosine; D-Lactate; L-Lactate; L-Leucine; L-Lysine; L-Methionine; Ornithine; L-Phenylalanine; Protoheme; L-Proline; Pyruvate; L-Serine; Succinate; L-Threonine; Thymidine; L-Tryptophan; L-Tyrosine; Uracil; Uridine; L-Valine; Xanthine; Xanthosine.
Boundary reactions, extracellular space, closed by default: N-Acetyl-D-glucosamine; N-Acetyl-D-mannosamine; L-Aspartate; Cys-Gly; CMP; Deoxyinosine; Dimethyl sulfide; Dimethyl sulfoxide; Ethanolamine; Formate; D-Fructuronate; D-Glucosamine; D-Gluconate; D-Glucuronate; Reduced glutathione; H2; myo-Inositol; Maltose; D-Mannose; D-Mannose 6-phosphate; D-Mannitol; Nitrous oxide; Sodium; Nicotinate; NMN; Nitric oxide; Nitrite; Nitrate; Orotate; Propionate (n-C3:0); Phosphonate; Pyridoxal; Shikimate; Sulfite; Sucrose; trimethylamine; Trimethylamine N-oxide; Trehalose; Thiosulfate; Urea.
Boundary reactions, extracellular space, enters the system: Calcium; Co2+; Cu2+; Fe2+; Fe3+; potassium; Mn2+; Ammonium; nickel; O2; Sulfate.
Boundary reactions, extracellular space, both ways: magnesium; Phosphate.